Vitamin B6 metabolism in Vibrio tubiashii ATCC 19109
Subsystem of KBase model GCF_000772105.1, a genome-scale metabolic model of Vibrio tubiashii ATCC 19109. It holds 9 reactions and 9 genes.
The model file names no subsystems; reactions are grouped by the subsystem or pathway that their identifiers have in BiGG, VMH, KEGG or MetaCyc, so a group may be only a fragment of its pathway.

- 1-deoxy-D-xylulose5-phosphate + 3-Amino-2-oxopropyl phosphate -> 2 H2O + Phosphate + H+ + Pyridoxine phosphate in the cytosol. pyridoxine 5'-phosphate synthase (EC 2.6.99.2), encoded by pdxJ [IX91_RS12545]. KEGG R05838.
- O2 + Pyridoxine phosphate -> Pyridoxal phosphate + H2O2 in the cytosol. Pyridoxine 5-phosphate:oxygen oxidoreductase (deaminating) (EC 1.4.3.5), encoded by pdxH [IX91_RS21575]. KEGG R00278.
- H2O + NAD + D-Erythrose4-phosphate -> NADH + 2 H+ + 4-Phosphoerythronate in the cytosol. D-erythrose 4-phosphate:NAD+ oxidoreductase (EC 1.2.1.72), encoded by (IX91_RS14340 and gap [IX91_RS05065]) or epd [IX91_RS01810]. KEGG R01825.
- NAD + 4-Phosphoerythronate <-> NADH + H+ + 2-Oxo-3-hydroxy-4-phosphobutanoate in the cytosol. 4-phospho-D-erythronate:NAD+ 2-oxidoreductase (EC 1.1.1.290), encoded by IX91_RS04470. KEGG R04210.
- 2-Oxoglutarate + 4-(Phosphonooxy)-threonine <-> L-Glutamate + 2-Oxo-3-hydroxy-4-phosphobutanoate in the cytosol. O-Phospho-4-hydroxy-L-threonine:2-oxoglutarate aminotransferase (EC 2.6.1.52), encoded by serC [IX91_RS09265]. KEGG R05085.
- H2O + O2 + Pyridoxamine phosphate -> NH3 + Pyridoxal phosphate + H2O2 in the cytosol. Pyridoxamine-5'-phosphate:oxygen oxidoreductase (deaminating) (EC 1.4.3.5), encoded by pdxH [IX91_RS21575]. KEGG R00277.
- NAD + 4-(Phosphonooxy)-threonine <-> NADH + H+ + 2-Amino-3-oxo-4-phosphonooxybutyrate in the cytosol. NAD-dependent threonine 4-phosphate dehydrogenase (EC 1.1.1.262), encoded by pdxA [IX91_RS01960]. KEGG R05681.
- H2O + 4-(Phosphonooxy)-threonine -> Phosphate + 4-Hydroxy-L-threonine in the cytosol. O-Phospho-4-hydroxy-L-threonine phospho-lyase (adding water) (EC 4.2.3.1), encoded by thrC [IX91_RS12420]. KEGG R05086.
- L-Glutamine + Glyceraldehyde3-phosphate + D-Ribulose5-phosphate -> 3 H2O + Phosphate + Pyridoxal phosphate + L-Glutamate + H+ in the cytosol. Pyridoxal 5-phosphate synthase, no gene assigned.